One subsystem of AGORA 1.03 Collinsella tanakaei YIT 12063, a genome-scale metabolic model of Collinsella tanakaei YIT 12063: 10 reactions and 12 genes.

1. D-Fructose 1-Phosphate D-Glyceraldehyde-3-Phosphate-Lyase, EC 4.1.2.13
   D-Fructose 1-phosphate ⇌ Dihydroxyacetone phosphate + D-Glyceraldehyde  (cytosol)
   Genes: g.27481.CDS.2111 or g.27481.CDS.109

2. L-fuculose 1-phosphate aldolase, EC 4.1.2.17
   L-Fuculose 1-phosphate ⇌ Dihydroxyacetone phosphate + (S)-lactaldehyde  (cytosol)
   Genes: g.27481.CDS.409

3. Triokinase, EC 2.7.1.28
   ATP + D-Glyceraldehyde → ADP + Glyceraldehyde 3-phosphate + H+  (cytosol)
   Genes: g.27481.CDS.1680

4. L-fucose isomerase, EC 5.3.1.3
   L-fucose ⇌ L-fuculose  (cytosol)
   Genes: g.27481.CDS.15

5. Hexokinase (D-Mannose:ATP), EC 2.7.1.1, 2.7.1.7
   ATP + D-Mannose → ADP + H+ + D-Mannose 6-phosphate  (cytosol)

6. Mannose-6-Phosphate Isomerase, EC 5.3.1.8
   D-Mannose 6-phosphate ⇌ D-Fructose 6-phosphate  (cytosol)
   Genes: g.27481.CDS.1869 or g.27481.CDS.1831

7. mannitol-1-phosphate 5-dehydrogenase, EC 1.1.1.17
   D-Mannitol 1-phosphate + NAD+ ⇌ D-Fructose 6-phosphate + H+ + NADH  (cytosol)
   Genes: g.27481.CDS.1716 or g.27481.CDS.1716

8. rhamnulokinase, EC 2.7.1.5
   ATP + L-Rhamnulose → ADP + H+ + L-Rhamnulose 1-phosphate  (cytosol)
   Genes: g.27481.CDS.217

9. xylose isomerase, EC 5.3.1.5
   D-glucose ⇌ D-Fructose  (cytosol)
   Genes: g.27481.CDS.154

10. Hexokinase (D-Fructose:ATP), EC 2.7.1.1, 2.7.1.4
   ATP + D-Fructose → ADP + D-Fructose 6-phosphate + H+  (cytosol)
   Genes: g.27481.CDS.1092 or g.27481.CDS.1515

Genes: g.27481.CDS.2111, g.27481.CDS.109, g.27481.CDS.15, g.27481.CDS.409, g.27481.CDS.1092, g.27481.CDS.1515, g.27481.CDS.1716, g.27481.CDS.1869, g.27481.CDS.1831, g.27481.CDS.217, g.27481.CDS.1680, g.27481.CDS.154

Subsystem: Fructose and mannose metabolism